cochliobolus_maize_leaf_community (niazchebuet/mazie_CH): Reactions with no subsystem (part 31 of 95)
Organism: an organism or community that the file does not name
2349 reactions and 3344 genes.

1016. MR00438[d]
   H2O + H+ + FAD + N6-(Delta2-Isopentenyl)-Adenine → Adenine + 3-Methyl-2-Butenal + FADH2  (d)
   Genes: GRMZM2G122340 or GRMZM2G303707 or GRMZM2G122340 or GRMZM2G325612 or GRMZM2G122340 or GRMZM2G167220 or GRMZM2G122340 or GRMZM2G024476 or GRMZM2G122340 or GRMZM2G170446 or GRMZM2G122340 or GRMZM2G114427 or GRMZM2G122340 or GRMZM2G134634 or GRMZM2G122340 or GRMZM2G162048 or GRMZM2G122340 or cko1 or GRMZM2G122340 or GRMZM2G050997 or GRMZM2G122340 or GRMZM5G817173 or GRMZM2G122340 or GRMZM2G008792 or GRMZM2G122340 or GRMZM2G348452 or GRMZM2G122340 or GRMZM2G404443 or GRMZM2G303707 or GRMZM2G325612 or GRMZM2G303707 or GRMZM2G167220 or GRMZM2G303707 or GRMZM2G024476 or GRMZM2G303707 or GRMZM2G170446 or GRMZM2G303707 or GRMZM2G114427 or GRMZM2G303707 or GRMZM2G134634 or GRMZM2G303707 or GRMZM2G162048 or GRMZM2G303707 or cko1 or GRMZM2G303707 or GRMZM2G050997 or GRMZM2G303707 or GRMZM5G817173 or GRMZM2G303707 or GRMZM2G008792 or GRMZM2G303707 or GRMZM2G348452 or GRMZM2G303707 or GRMZM2G404443 or GRMZM2G325612 or GRMZM2G167220 or GRMZM2G325612 or GRMZM2G024476 or GRMZM2G325612 or GRMZM2G170446 or GRMZM2G325612 or GRMZM2G114427 or GRMZM2G325612 or GRMZM2G134634 or GRMZM2G325612 or GRMZM2G162048 or GRMZM2G325612 or cko1 or GRMZM2G325612 or GRMZM2G050997 or GRMZM2G325612 or GRMZM5G817173 or GRMZM2G325612 or GRMZM2G008792 or GRMZM2G325612 or GRMZM2G348452 or GRMZM2G325612 or GRMZM2G404443 or GRMZM2G167220 or GRMZM2G024476 or GRMZM2G167220 or GRMZM2G170446 or GRMZM2G167220 or GRMZM2G114427 or GRMZM2G167220 or GRMZM2G134634 or GRMZM2G167220 or GRMZM2G162048 or GRMZM2G167220 or cko1 or GRMZM2G167220 or GRMZM2G050997 or GRMZM2G167220 or GRMZM5G817173 or GRMZM2G167220 or GRMZM2G008792 or GRMZM2G167220 or GRMZM2G348452 or GRMZM2G167220 or GRMZM2G404443 or GRMZM2G024476 or GRMZM2G170446 or GRMZM2G024476 or GRMZM2G114427 or GRMZM2G024476 or GRMZM2G134634 or GRMZM2G024476 or GRMZM2G162048 or GRMZM2G024476 or cko1 or GRMZM2G024476 or GRMZM2G050997 or GRMZM2G024476 or GRMZM5G817173 or GRMZM2G024476 or GRMZM2G008792 or GRMZM2G024476 or GRMZM2G348452 or GRMZM2G024476 or GRMZM2G404443 or GRMZM2G170446 or GRMZM2G114427 or GRMZM2G170446 or GRMZM2G134634 or GRMZM2G170446 or GRMZM2G162048 or GRMZM2G170446 or cko1 or GRMZM2G170446 or GRMZM2G050997 or GRMZM2G170446 or GRMZM5G817173 or GRMZM2G170446 or GRMZM2G008792 or GRMZM2G170446 or GRMZM2G348452 or GRMZM2G170446 or GRMZM2G404443 or GRMZM2G114427 or GRMZM2G134634 or GRMZM2G114427 or GRMZM2G162048 or GRMZM2G114427 or cko1 or GRMZM2G114427 or GRMZM2G050997 or GRMZM2G114427 or GRMZM5G817173 or GRMZM2G114427 or GRMZM2G008792 or GRMZM2G114427 or GRMZM2G348452 or GRMZM2G114427 or GRMZM2G404443 or GRMZM2G134634 or GRMZM2G162048 or GRMZM2G134634 or cko1 or GRMZM2G134634 or GRMZM2G050997 or GRMZM2G134634 or GRMZM5G817173 or GRMZM2G134634 or GRMZM2G008792 or GRMZM2G134634 or GRMZM2G348452 or GRMZM2G134634 or GRMZM2G404443 or GRMZM2G162048 or cko1 or GRMZM2G162048 or GRMZM2G050997 or GRMZM2G162048 or GRMZM5G817173 or GRMZM2G162048 or GRMZM2G008792 or GRMZM2G162048 or GRMZM2G348452 or GRMZM2G162048 or GRMZM2G404443 or cko1 or GRMZM2G050997 or cko1 or GRMZM5G817173 or cko1 or GRMZM2G008792 or cko1 or GRMZM2G348452 or cko1 or GRMZM2G404443 or GRMZM2G050997 or GRMZM5G817173 or GRMZM2G050997 or GRMZM2G008792 or GRMZM2G050997 or GRMZM2G348452 or GRMZM2G050997 or GRMZM2G404443 or GRMZM5G817173 or GRMZM2G008792 or GRMZM5G817173 or GRMZM2G348452 or GRMZM5G817173 or GRMZM2G404443 or GRMZM2G008792 or GRMZM2G348452 or GRMZM2G008792 or GRMZM2G404443 or GRMZM2G348452 or GRMZM2G404443

1017. MR00439[d]
   Isopentenyl Adenosine + H2O + H+ + FAD → Adenosine + FADH2 + 3-Methyl-2-Butenal  (d)
   Genes: GRMZM2G122340 or GRMZM2G303707 or GRMZM2G122340 or GRMZM2G325612 or GRMZM2G122340 or GRMZM2G167220 or GRMZM2G122340 or GRMZM2G024476 or GRMZM2G122340 or GRMZM2G170446 or GRMZM2G122340 or GRMZM2G114427 or GRMZM2G122340 or GRMZM2G134634 or GRMZM2G122340 or GRMZM2G162048 or GRMZM2G122340 or cko1 or GRMZM2G122340 or GRMZM2G050997 or GRMZM2G122340 or GRMZM5G817173 or GRMZM2G122340 or GRMZM2G008792 or GRMZM2G122340 or GRMZM2G348452 or GRMZM2G122340 or GRMZM2G404443 or GRMZM2G303707 or GRMZM2G325612 or GRMZM2G303707 or GRMZM2G167220 or GRMZM2G303707 or GRMZM2G024476 or GRMZM2G303707 or GRMZM2G170446 or GRMZM2G303707 or GRMZM2G114427 or GRMZM2G303707 or GRMZM2G134634 or GRMZM2G303707 or GRMZM2G162048 or GRMZM2G303707 or cko1 or GRMZM2G303707 or GRMZM2G050997 or GRMZM2G303707 or GRMZM5G817173 or GRMZM2G303707 or GRMZM2G008792 or GRMZM2G303707 or GRMZM2G348452 or GRMZM2G303707 or GRMZM2G404443 or GRMZM2G325612 or GRMZM2G167220 or GRMZM2G325612 or GRMZM2G024476 or GRMZM2G325612 or GRMZM2G170446 or GRMZM2G325612 or GRMZM2G114427 or GRMZM2G325612 or GRMZM2G134634 or GRMZM2G325612 or GRMZM2G162048 or GRMZM2G325612 or cko1 or GRMZM2G325612 or GRMZM2G050997 or GRMZM2G325612 or GRMZM5G817173 or GRMZM2G325612 or GRMZM2G008792 or GRMZM2G325612 or GRMZM2G348452 or GRMZM2G325612 or GRMZM2G404443 or GRMZM2G167220 or GRMZM2G024476 or GRMZM2G167220 or GRMZM2G170446 or GRMZM2G167220 or GRMZM2G114427 or GRMZM2G167220 or GRMZM2G134634 or GRMZM2G167220 or GRMZM2G162048 or GRMZM2G167220 or cko1 or GRMZM2G167220 or GRMZM2G050997 or GRMZM2G167220 or GRMZM5G817173 or GRMZM2G167220 or GRMZM2G008792 or GRMZM2G167220 or GRMZM2G348452 or GRMZM2G167220 or GRMZM2G404443 or GRMZM2G024476 or GRMZM2G170446 or GRMZM2G024476 or GRMZM2G114427 or GRMZM2G024476 or GRMZM2G134634 or GRMZM2G024476 or GRMZM2G162048 or GRMZM2G024476 or cko1 or GRMZM2G024476 or GRMZM2G050997 or GRMZM2G024476 or GRMZM5G817173 or GRMZM2G024476 or GRMZM2G008792 or GRMZM2G024476 or GRMZM2G348452 or GRMZM2G024476 or GRMZM2G404443 or GRMZM2G170446 or GRMZM2G114427 or GRMZM2G170446 or GRMZM2G134634 or GRMZM2G170446 or GRMZM2G162048 or GRMZM2G170446 or cko1 or GRMZM2G170446 or GRMZM2G050997 or GRMZM2G170446 or GRMZM5G817173 or GRMZM2G170446 or GRMZM2G008792 or GRMZM2G170446 or GRMZM2G348452 or GRMZM2G170446 or GRMZM2G404443 or GRMZM2G114427 or GRMZM2G134634 or GRMZM2G114427 or GRMZM2G162048 or GRMZM2G114427 or cko1 or GRMZM2G114427 or GRMZM2G050997 or GRMZM2G114427 or GRMZM5G817173 or GRMZM2G114427 or GRMZM2G008792 or GRMZM2G114427 or GRMZM2G348452 or GRMZM2G114427 or GRMZM2G404443 or GRMZM2G134634 or GRMZM2G162048 or GRMZM2G134634 or cko1 or GRMZM2G134634 or GRMZM2G050997 or GRMZM2G134634 or GRMZM5G817173 or GRMZM2G134634 or GRMZM2G008792 or GRMZM2G134634 or GRMZM2G348452 or GRMZM2G134634 or GRMZM2G404443 or GRMZM2G162048 or cko1 or GRMZM2G162048 or GRMZM2G050997 or GRMZM2G162048 or GRMZM5G817173 or GRMZM2G162048 or GRMZM2G008792 or GRMZM2G162048 or GRMZM2G348452 or GRMZM2G162048 or GRMZM2G404443 or cko1 or GRMZM2G050997 or cko1 or GRMZM5G817173 or cko1 or GRMZM2G008792 or cko1 or GRMZM2G348452 or cko1 or GRMZM2G404443 or GRMZM2G050997 or GRMZM5G817173 or GRMZM2G050997 or GRMZM2G008792 or GRMZM2G050997 or GRMZM2G348452 or GRMZM2G050997 or GRMZM2G404443 or GRMZM5G817173 or GRMZM2G008792 or GRMZM5G817173 or GRMZM2G348452 or GRMZM5G817173 or GRMZM2G404443 or GRMZM2G008792 or GRMZM2G348452 or GRMZM2G008792 or GRMZM2G404443 or GRMZM2G348452 or GRMZM2G404443

1018. MR00441[d]
   Cis-Zeatin + H2O + H+ + FAD → 3-methyl-4-cis-hydroxy-2-butenal + FADH2 + Adenine  (d)
   Genes: GRMZM2G122340 or GRMZM2G303707 or GRMZM2G122340 or GRMZM2G325612 or GRMZM2G122340 or GRMZM2G167220 or GRMZM2G122340 or GRMZM2G024476 or GRMZM2G122340 or GRMZM2G170446 or GRMZM2G122340 or GRMZM2G114427 or GRMZM2G122340 or GRMZM2G134634 or GRMZM2G122340 or GRMZM2G162048 or GRMZM2G122340 or cko1 or GRMZM2G122340 or GRMZM2G050997 or GRMZM2G122340 or GRMZM5G817173 or GRMZM2G122340 or GRMZM2G008792 or GRMZM2G122340 or GRMZM2G348452 or GRMZM2G122340 or GRMZM2G404443 or GRMZM2G303707 or GRMZM2G325612 or GRMZM2G303707 or GRMZM2G167220 or GRMZM2G303707 or GRMZM2G024476 or GRMZM2G303707 or GRMZM2G170446 or GRMZM2G303707 or GRMZM2G114427 or GRMZM2G303707 or GRMZM2G134634 or GRMZM2G303707 or GRMZM2G162048 or GRMZM2G303707 or cko1 or GRMZM2G303707 or GRMZM2G050997 or GRMZM2G303707 or GRMZM5G817173 or GRMZM2G303707 or GRMZM2G008792 or GRMZM2G303707 or GRMZM2G348452 or GRMZM2G303707 or GRMZM2G404443 or GRMZM2G325612 or GRMZM2G167220 or GRMZM2G325612 or GRMZM2G024476 or GRMZM2G325612 or GRMZM2G170446 or GRMZM2G325612 or GRMZM2G114427 or GRMZM2G325612 or GRMZM2G134634 or GRMZM2G325612 or GRMZM2G162048 or GRMZM2G325612 or cko1 or GRMZM2G325612 or GRMZM2G050997 or GRMZM2G325612 or GRMZM5G817173 or GRMZM2G325612 or GRMZM2G008792 or GRMZM2G325612 or GRMZM2G348452 or GRMZM2G325612 or GRMZM2G404443 or GRMZM2G167220 or GRMZM2G024476 or GRMZM2G167220 or GRMZM2G170446 or GRMZM2G167220 or GRMZM2G114427 or GRMZM2G167220 or GRMZM2G134634 or GRMZM2G167220 or GRMZM2G162048 or GRMZM2G167220 or cko1 or GRMZM2G167220 or GRMZM2G050997 or GRMZM2G167220 or GRMZM5G817173 or GRMZM2G167220 or GRMZM2G008792 or GRMZM2G167220 or GRMZM2G348452 or GRMZM2G167220 or GRMZM2G404443 or GRMZM2G024476 or GRMZM2G170446 or GRMZM2G024476 or GRMZM2G114427 or GRMZM2G024476 or GRMZM2G134634 or GRMZM2G024476 or GRMZM2G162048 or GRMZM2G024476 or cko1 or GRMZM2G024476 or GRMZM2G050997 or GRMZM2G024476 or GRMZM5G817173 or GRMZM2G024476 or GRMZM2G008792 or GRMZM2G024476 or GRMZM2G348452 or GRMZM2G024476 or GRMZM2G404443 or GRMZM2G170446 or GRMZM2G114427 or GRMZM2G170446 or GRMZM2G134634 or GRMZM2G170446 or GRMZM2G162048 or GRMZM2G170446 or cko1 or GRMZM2G170446 or GRMZM2G050997 or GRMZM2G170446 or GRMZM5G817173 or GRMZM2G170446 or GRMZM2G008792 or GRMZM2G170446 or GRMZM2G348452 or GRMZM2G170446 or GRMZM2G404443 or GRMZM2G114427 or GRMZM2G134634 or GRMZM2G114427 or GRMZM2G162048 or GRMZM2G114427 or cko1 or GRMZM2G114427 or GRMZM2G050997 or GRMZM2G114427 or GRMZM5G817173 or GRMZM2G114427 or GRMZM2G008792 or GRMZM2G114427 or GRMZM2G348452 or GRMZM2G114427 or GRMZM2G404443 or GRMZM2G134634 or GRMZM2G162048 or GRMZM2G134634 or cko1 or GRMZM2G134634 or GRMZM2G050997 or GRMZM2G134634 or GRMZM5G817173 or GRMZM2G134634 or GRMZM2G008792 or GRMZM2G134634 or GRMZM2G348452 or GRMZM2G134634 or GRMZM2G404443 or GRMZM2G162048 or cko1 or GRMZM2G162048 or GRMZM2G050997 or GRMZM2G162048 or GRMZM5G817173 or GRMZM2G162048 or GRMZM2G008792 or GRMZM2G162048 or GRMZM2G348452 or GRMZM2G162048 or GRMZM2G404443 or cko1 or GRMZM2G050997 or cko1 or GRMZM5G817173 or cko1 or GRMZM2G008792 or cko1 or GRMZM2G348452 or cko1 or GRMZM2G404443 or GRMZM2G050997 or GRMZM5G817173 or GRMZM2G050997 or GRMZM2G008792 or GRMZM2G050997 or GRMZM2G348452 or GRMZM2G050997 or GRMZM2G404443 or GRMZM5G817173 or GRMZM2G008792 or GRMZM5G817173 or GRMZM2G348452 or GRMZM5G817173 or GRMZM2G404443 or GRMZM2G008792 or GRMZM2G348452 or GRMZM2G008792 or GRMZM2G404443 or GRMZM2G348452 or GRMZM2G404443

1019. MR00442[d]
   Trans-Zeatin Riboside + H2O + H+ + FAD → FADH2 + Adenosine + 3-methyl-4-trans-hydroxy-2-butenal  (d)
   Genes: GRMZM2G122340 or GRMZM2G303707 or GRMZM2G122340 or GRMZM2G325612 or GRMZM2G122340 or GRMZM2G167220 or GRMZM2G122340 or GRMZM2G024476 or GRMZM2G122340 or GRMZM2G170446 or GRMZM2G122340 or GRMZM2G114427 or GRMZM2G122340 or GRMZM2G134634 or GRMZM2G122340 or GRMZM2G162048 or GRMZM2G122340 or cko1 or GRMZM2G122340 or GRMZM2G050997 or GRMZM2G122340 or GRMZM5G817173 or GRMZM2G122340 or GRMZM2G008792 or GRMZM2G122340 or GRMZM2G348452 or GRMZM2G122340 or GRMZM2G404443 or GRMZM2G303707 or GRMZM2G325612 or GRMZM2G303707 or GRMZM2G167220 or GRMZM2G303707 or GRMZM2G024476 or GRMZM2G303707 or GRMZM2G170446 or GRMZM2G303707 or GRMZM2G114427 or GRMZM2G303707 or GRMZM2G134634 or GRMZM2G303707 or GRMZM2G162048 or GRMZM2G303707 or cko1 or GRMZM2G303707 or GRMZM2G050997 or GRMZM2G303707 or GRMZM5G817173 or GRMZM2G303707 or GRMZM2G008792 or GRMZM2G303707 or GRMZM2G348452 or GRMZM2G303707 or GRMZM2G404443 or GRMZM2G325612 or GRMZM2G167220 or GRMZM2G325612 or GRMZM2G024476 or GRMZM2G325612 or GRMZM2G170446 or GRMZM2G325612 or GRMZM2G114427 or GRMZM2G325612 or GRMZM2G134634 or GRMZM2G325612 or GRMZM2G162048 or GRMZM2G325612 or cko1 or GRMZM2G325612 or GRMZM2G050997 or GRMZM2G325612 or GRMZM5G817173 or GRMZM2G325612 or GRMZM2G008792 or GRMZM2G325612 or GRMZM2G348452 or GRMZM2G325612 or GRMZM2G404443 or GRMZM2G167220 or GRMZM2G024476 or GRMZM2G167220 or GRMZM2G170446 or GRMZM2G167220 or GRMZM2G114427 or GRMZM2G167220 or GRMZM2G134634 or GRMZM2G167220 or GRMZM2G162048 or GRMZM2G167220 or cko1 or GRMZM2G167220 or GRMZM2G050997 or GRMZM2G167220 or GRMZM5G817173 or GRMZM2G167220 or GRMZM2G008792 or GRMZM2G167220 or GRMZM2G348452 or GRMZM2G167220 or GRMZM2G404443 or GRMZM2G024476 or GRMZM2G170446 or GRMZM2G024476 or GRMZM2G114427 or GRMZM2G024476 or GRMZM2G134634 or GRMZM2G024476 or GRMZM2G162048 or GRMZM2G024476 or cko1 or GRMZM2G024476 or GRMZM2G050997 or GRMZM2G024476 or GRMZM5G817173 or GRMZM2G024476 or GRMZM2G008792 or GRMZM2G024476 or GRMZM2G348452 or GRMZM2G024476 or GRMZM2G404443 or GRMZM2G170446 or GRMZM2G114427 or GRMZM2G170446 or GRMZM2G134634 or GRMZM2G170446 or GRMZM2G162048 or GRMZM2G170446 or cko1 or GRMZM2G170446 or GRMZM2G050997 or GRMZM2G170446 or GRMZM5G817173 or GRMZM2G170446 or GRMZM2G008792 or GRMZM2G170446 or GRMZM2G348452 or GRMZM2G170446 or GRMZM2G404443 or GRMZM2G114427 or GRMZM2G134634 or GRMZM2G114427 or GRMZM2G162048 or GRMZM2G114427 or cko1 or GRMZM2G114427 or GRMZM2G050997 or GRMZM2G114427 or GRMZM5G817173 or GRMZM2G114427 or GRMZM2G008792 or GRMZM2G114427 or GRMZM2G348452 or GRMZM2G114427 or GRMZM2G404443 or GRMZM2G134634 or GRMZM2G162048 or GRMZM2G134634 or cko1 or GRMZM2G134634 or GRMZM2G050997 or GRMZM2G134634 or GRMZM5G817173 or GRMZM2G134634 or GRMZM2G008792 or GRMZM2G134634 or GRMZM2G348452 or GRMZM2G134634 or GRMZM2G404443 or GRMZM2G162048 or cko1 or GRMZM2G162048 or GRMZM2G050997 or GRMZM2G162048 or GRMZM5G817173 or GRMZM2G162048 or GRMZM2G008792 or GRMZM2G162048 or GRMZM2G348452 or GRMZM2G162048 or GRMZM2G404443 or cko1 or GRMZM2G050997 or cko1 or GRMZM5G817173 or cko1 or GRMZM2G008792 or cko1 or GRMZM2G348452 or cko1 or GRMZM2G404443 or GRMZM2G050997 or GRMZM5G817173 or GRMZM2G050997 or GRMZM2G008792 or GRMZM2G050997 or GRMZM2G348452 or GRMZM2G050997 or GRMZM2G404443 or GRMZM5G817173 or GRMZM2G008792 or GRMZM5G817173 or GRMZM2G348452 or GRMZM5G817173 or GRMZM2G404443 or GRMZM2G008792 or GRMZM2G348452 or GRMZM2G008792 or GRMZM2G404443 or GRMZM2G348452 or GRMZM2G404443

1020. MR00443[q]
   dihydrozeatin-9-N-glucoside + UDP-Glucose → dihydrozeatin-9-N-glucoside-O-glucoside + UDP + H+  (q)

1021. MR00444[c]
   H2O + Geranyl Diphosphate → (-)-Alpha-Terpineol + Diphosphate  (cytosol)

1022. MR00444[d]
   H2O + Geranyl Diphosphate → (-)-Alpha-Terpineol + Diphosphate  (d)

1023. MR00445[c]
   Geranyl Diphosphate → Sabinene + Diphosphate  (cytosol)

1024. MR00445[d]
   Geranyl Diphosphate → Sabinene + Diphosphate  (d)

1025. MR00446[q]
   N2-Acetyl-L-Aminoadipyl-Delta-Phosphate + H+ + NADPH ⇌ N-Acetyl-Aaa-Semialdehyde + NADP + Orthophosphate  (q)
   Genes: GRMZM2G038848